# Metabolic pathways - Paralysiella testudinis (part 2 of 6)
KEGG pathway ptes01100
Organism: Paralysiella testudinis (Prokaryotes > Bacteria > Betaproteobacteria > Paralysiella)
Projected from a reference pathway through KEGG orthologs, so not all of it need apply to this organism.

## Lysine biosynthesis, succinyl-DAP pathway, aspartate => lysine (module M00016, complete in this genome)
(7) N-Succinyl-LL-2,6-diaminoheptanedioate <=> LL-2,6-Diaminoheptanedioate. N-Succinyl-LL-2,6-diaminoheptanedioate + H2O <=> Succinate + LL-2,6-Diaminoheptanedioate (R02734, EC 3.5.1.18). Catalysed by succinyl-diaminopimelate desuccinylase: dapE (JQU52_01585).
(8) LL-2,6-Diaminoheptanedioate <=> meso-2,6-Diaminoheptanedioate (R02735, EC 5.1.1.7). Catalysed by diaminopimelate epimerase: dapF (JQU52_10380).
(9) meso-2,6-Diaminoheptanedioate <=> L-Lysine. meso-2,6-Diaminoheptanedioate <=> L-Lysine + CO2 (R00451, EC 4.1.1.20). Catalysed by diaminopimelate decarboxylase: lysA (JQU52_04110).

## Pimeloyl-ACP biosynthesis, BioC-BioH pathway, malonyl-ACP => pimeloyl-ACP (module M00572, complete in this genome)
(1) Malonyl-[acyl-carrier protein] <=> Malonyl-[acp] methyl ester. S-Adenosyl-L-methionine + Malonyl-[acyl-carrier protein] <=> S-Adenosyl-L-homocysteine + Malonyl-[acp] methyl ester (R09543, EC 2.1.1.197). Catalysed by malonyl-CoA O-methyltransferase: JQU52_02410, bioC (JQU52_11475).
(2) Malonyl-[acp] methyl ester <=> 3-Ketoglutaryl-[acp] methyl ester. Malonyl-[acp] methyl ester + Malonyl-[acyl-carrier protein] <=> 3-Ketoglutaryl-[acp] methyl ester + CO2 + Acyl-carrier protein (R10115, EC 2.3.1.179, 2.3.1.41). Catalysed by 3-oxoacyl-[acyl-carrier-protein] synthase I: JQU52_00615, JQU52_04050; 3-oxoacyl-[acyl-carrier-protein] synthase II: fabF, JQU52_00600.
(3) 3-Ketoglutaryl-[acp] methyl ester <=> 3-Hydroxyglutaryl-[acp] methyl ester. 3-Ketoglutaryl-[acp] methyl ester + NADPH + H+ <=> 3-Hydroxyglutaryl-[acp] methyl ester + NADP+ (R10116, EC 1.1.1.100). Catalysed by 3-oxoacyl-[acyl-carrier protein] reductase: fabG.
(4) 3-Hydroxyglutaryl-[acp] methyl ester <=> Enoylglutaryl-[acp] methyl ester. 3-Hydroxyglutaryl-[acp] methyl ester <=> Enoylglutaryl-[acp] methyl ester + H2O (R10117, EC 4.2.1.59). Catalysed by 3-hydroxyacyl-[acyl-carrier-protein] dehydratase: fabZ.
(5) Enoylglutaryl-[acp] methyl ester <=> Glutaryl-[acp] methyl ester. Enoylglutaryl-[acp] methyl ester + NADPH + H+ <=> Glutaryl-[acp] methyl ester + NADP+ (R10118, EC 1.3.1.10). Catalysed by enoyl-[acyl-carrier protein] reductase I: fabI.
(6) Glutaryl-[acp] methyl ester <=> 3-Ketopimeloyl-[acp] methyl ester. Glutaryl-[acp] methyl ester + Malonyl-[acyl-carrier protein] <=> 3-Ketopimeloyl-[acp] methyl ester + CO2 + Acyl-carrier protein (R10119, EC 2.3.1.179, 2.3.1.41). Catalysed by 3-oxoacyl-[acyl-carrier-protein] synthase I: JQU52_00615, JQU52_04050; 3-oxoacyl-[acyl-carrier-protein] synthase II: fabF, JQU52_00600.
(7) 3-Ketopimeloyl-[acp] methyl ester <=> 3-Hydroxypimeloyl-[acp] methyl ester. 3-Ketopimeloyl-[acp] methyl ester + NADPH + H+ <=> 3-Hydroxypimeloyl-[acp] methyl ester + NADP+ (R10120, EC 1.1.1.100). Catalysed by 3-oxoacyl-[acyl-carrier protein] reductase: fabG.
(8) 3-Hydroxypimeloyl-[acp] methyl ester <=> Enoylpimeloyl-[acp] methyl ester. 3-Hydroxypimeloyl-[acp] methyl ester <=> Enoylpimeloyl-[acp] methyl ester + H2O (R10121, EC 4.2.1.59). Catalysed by 3-hydroxyacyl-[acyl-carrier-protein] dehydratase: fabZ.
(9) Enoylpimeloyl-[acp] methyl ester <=> Pimeloyl-[acyl-carrier protein] methyl ester. Enoylpimeloyl-[acp] methyl ester + NADPH + H+ <=> Pimeloyl-[acyl-carrier protein] methyl ester + NADP+ (R10122, EC 1.3.1.10). Catalysed by enoyl-[acyl-carrier protein] reductase I: fabI.
(10) Pimeloyl-[acyl-carrier protein] methyl ester <=> Pimeloyl-[acyl-carrier protein]. Pimeloyl-[acyl-carrier protein] methyl ester + H2O <=> Pimeloyl-[acyl-carrier protein] + Methanol (R09725, EC 3.1.1.85). Catalysed by pimeloyl-[acyl-carrier protein] methyl ester esterase: bioH (JQU52_02415).

## Histidine biosynthesis, PRPP => histidine (module M00026, complete in this genome)
(1) 5-Phospho-alpha-D-ribose 1-diphosphate <=> 1-(5-Phospho-D-ribosyl)-ATP. 1-(5-Phospho-D-ribosyl)-ATP + Diphosphate <=> ATP + 5-Phospho-alpha-D-ribose 1-diphosphate (R01071, EC 2.4.2.17). Catalysed by ATP phosphoribosyltransferase: JQU52_02565; ATP phosphoribosyltransferase regulatory subunit: JQU52_11655.
(2) 1-(5-Phospho-D-ribosyl)-ATP <=> Phosphoribosyl-AMP. 1-(5-Phospho-D-ribosyl)-ATP + H2O <=> Phosphoribosyl-AMP + Diphosphate (R04035, EC 3.6.1.31). Catalysed by phosphoribosyl-ATP pyrophosphohydrolase: JQU52_02065.
(3) Phosphoribosyl-AMP <=> 5-(5-Phospho-D-ribosylaminoformimino)-1-(5-phosphoribosyl)-imidazole-4-carboxamide. Phosphoribosyl-AMP + H2O <=> 5-(5-Phospho-D-ribosylaminoformimino)-1-(5-phosphoribosyl)-imidazole-4-carboxamide (R04037, EC 3.5.4.19). Catalysed by phosphoribosyl-AMP cyclohydrolase: hisI (JQU52_02070).
(4) 5-(5-Phospho-D-ribosylaminoformimino)-1-(5-phosphoribosyl)-imidazole-4-carboxamide <=> N-(5'-Phospho-D-1'-ribulosylformimino)-5-amino-1-(5''-phospho-D-ribosyl)-4-imidazolecarboxamide (R04640, EC 5.3.1.16). Catalysed by phosphoribosylformimino-5-aminoimidazole carboxamide ribotide isomerase: hisA (JQU52_02085).
(5) N-(5'-Phospho-D-1'-ribulosylformimino)-5-amino-1-(5''-phospho-D-ribosyl)-4-imidazolecarboxamide <=> D-erythro-1-(Imidazol-4-yl)glycerol 3-phosphate. N-(5'-Phospho-D-1'-ribulosylformimino)-5-amino-1-(5''-phospho-D-ribosyl)-4-imidazolecarboxamide + L-Glutamine <=> D-erythro-1-(Imidazol-4-yl)glycerol 3-phosphate + 1-(5'-Phosphoribosyl)-5-amino-4-imidazolecarboxamide + L-Glutamate (R04558, EC 4.3.2.10). Catalysed by imidazole glycerol-phosphate synthase subunit HisF: hisF (JQU52_02075); imidazole glycerol-phosphate synthase subunit HisH: hisH (JQU52_02090).
(6) D-erythro-1-(Imidazol-4-yl)glycerol 3-phosphate <=> 3-(Imidazol-4-yl)-2-oxopropyl phosphate. D-erythro-1-(Imidazol-4-yl)glycerol 3-phosphate <=> 3-(Imidazol-4-yl)-2-oxopropyl phosphate + H2O (R03457, EC 4.2.1.19). Catalysed by imidazoleglycerol-phosphate dehydratase: hisB (JQU52_02135).
(7) 3-(Imidazol-4-yl)-2-oxopropyl phosphate <=> L-Histidinol phosphate. L-Histidinol phosphate + 2-Oxoglutarate <=> 3-(Imidazol-4-yl)-2-oxopropyl phosphate + L-Glutamate (R03243, EC 2.6.1.9). Catalysed by histidinol-phosphate aminotransferase: JQU52_02140, JQU52_13920.
(8) L-Histidinol phosphate <=> L-Histidinol. Reaction R03013. No gene is listed for this step.
(9) L-Histidinol <=> L-Histidinal. L-Histidinol + NAD+ <=> L-Histidinal + NADH + H+ (R03012, EC 1.1.1.23). Catalysed by histidinol dehydrogenase: hisD (JQU52_02585).
(10) L-Histidinal <=> L-Histidine. L-Histidinal + H2O + NAD+ <=> L-Histidine + NADH + H+ (R01163, EC 1.1.1.23). Catalysed by histidinol dehydrogenase: hisD.

## Ubiquinone biosynthesis, prokaryotes, chorismate (+ polyprenyl-PP) => ubiquinol (module M00117, complete in this genome)
(1) Chorismate <=> 4-Hydroxybenzoate. 4-Hydroxybenzoate + Pyruvate <=> Chorismate (R01302, EC 4.1.3.40). Catalysed by chorismate lyase: JQU52_11120.
(2) 4-Hydroxybenzoate + all-trans-Polyprenyl diphosphate <=> 4-Hydroxy-3-polyprenylbenzoate. all-trans-Polyprenyl diphosphate + 4-Hydroxybenzoate <=> 4-Hydroxy-3-polyprenylbenzoate + Diphosphate (R05000, EC 2.5.1.39). Catalysed by 4-hydroxybenzoate polyprenyltransferase: ubiA (JQU52_11115).
(3) 4-Hydroxy-3-polyprenylbenzoate <=> 2-Polyprenylphenol. 2-Polyprenylphenol + CO2 <=> 4-Hydroxy-3-polyprenylbenzoate (R04985, EC 4.1.1.98). Catalysed by 4-hydroxy-3-polyprenylbenzoate decarboxylase: ubiD (JQU52_10550); flavin prenyltransferase: JQU52_12855.
(4) 2-Polyprenylphenol <=> 2-Polyprenyl-6-hydroxyphenol. 2-Polyprenylphenol + NADPH + H+ + Oxygen <=> 2-Polyprenyl-6-hydroxyphenol + NADP+ + H2O (R08768, EC 1.14.13.240). Catalysed by 2-polyprenylphenol 6-hydroxylase: JQU52_07550.
(5) 2-Polyprenyl-6-hydroxyphenol <=> 2-Polyprenyl-6-methoxyphenol. 2-Polyprenyl-6-hydroxyphenol + S-Adenosyl-L-methionine <=> 2-Polyprenyl-6-methoxyphenol + S-Adenosyl-L-homocysteine (R08769, EC 2.1.1.222). Catalysed by 2-polyprenyl-6-hydroxyphenyl methylase / 3-demethylubiquinone-9 3-methyltransferase: ubiG (JQU52_13870).
(6) 2-Polyprenyl-6-methoxyphenol <=> 2-Methoxy-6-all-trans-polyprenyl-1,4-benzoquinol. 2-Polyprenyl-6-methoxyphenol + Oxygen <=> 2-Methoxy-6-all-trans-polyprenyl-1,4-benzoquinol + H2O (R12658, EC 1.14.13.-). Catalysed by 2-octaprenyl-6-methoxyphenol hydroxylase: JQU52_07545.
(7) 2-Methoxy-6-all-trans-polyprenyl-1,4-benzoquinol <=> 5-Methoxy-2-methyl-3-(all-trans-polyprenyl)benzene-1,4-diol. S-Adenosyl-L-methionine + 2-Methoxy-6-all-trans-polyprenyl-1,4-benzoquinol <=> S-Adenosyl-L-homocysteine + 5-Methoxy-2-methyl-3-(all-trans-polyprenyl)benzene-1,4-diol (R09737, EC 2.1.1.201). Catalysed by demethylmenaquinone methyltransferase / 2-methoxy-6-polyprenyl-1,4-benzoquinol methylase: ubiE (JQU52_08105).
(8) 5-Methoxy-2-methyl-3-(all-trans-polyprenyl)benzene-1,4-diol <=> 3-Demethylubiquinol. 5-Methoxy-2-methyl-3-(all-trans-polyprenyl)benzene-1,4-diol + Reduced acceptor + Oxygen <=> 3-Demethylubiquinol + Acceptor + H2O (R12067, EC 1.14.99.60). Catalysed by 3-demethoxyubiquinol 3-hydroxylase: coq7 (JQU52_11795).
(9) 3-Demethylubiquinol <=> Ubiquinol. S-Adenosyl-L-methionine + 3-Demethylubiquinol <=> S-Adenosyl-L-homocysteine + Ubiquinol (R12657, EC 2.1.1.64). Catalysed by 2-polyprenyl-6-hydroxyphenyl methylase / 3-demethylubiquinone-9 3-methyltransferase: ubiG.

## Deoxyribonucleotide biosynthesis, ADP/GDP/CDP/UDP => dATP/dGTP/dCTP/dUTP (module M00053, complete in this genome)
(1) ADP <=> dADP. dADP + Thioredoxin disulfide + H2O <=> Thioredoxin + ADP (R02017, EC 1.17.4.1). Catalysed by ribonucleoside-diphosphate reductase alpha chain: nrdA (JQU52_11580); ribonucleoside-diphosphate reductase beta chain: nrdB (JQU52_11590).
(2) dADP <=> dATP. ATP + dADP <=> ADP + dATP (R01137, EC 2.7.4.6). Catalysed by nucleoside-diphosphate kinase: ndk (JQU52_13075).
(3) New starting compound: GDP <=> dGDP. dGDP + Thioredoxin disulfide + H2O <=> GDP + Thioredoxin (R02019, EC 1.17.4.1). Catalysed by ribonucleoside-diphosphate reductase alpha chain: nrdA; ribonucleoside-diphosphate reductase beta chain: nrdB.
(4) dGDP <=> dGTP. ATP + dGDP <=> ADP + dGTP (R01857, EC 2.7.4.6). Catalysed by nucleoside-diphosphate kinase: ndk.
(5) New starting compound: CDP <=> dCDP. dCDP + Thioredoxin disulfide + H2O <=> Thioredoxin + CDP (R02024, EC 1.17.4.1). Catalysed by ribonucleoside-diphosphate reductase alpha chain: nrdA; ribonucleoside-diphosphate reductase beta chain: nrdB.
(6) dCDP <=> dCTP. ATP + dCDP <=> ADP + dCTP (R02326, EC 2.7.4.6). Catalysed by nucleoside-diphosphate kinase: ndk.
(7) New starting compound: UDP <=> dUDP. dUDP + Thioredoxin disulfide + H2O <=> Thioredoxin + UDP (R02018, EC 1.17.4.1). Catalysed by ribonucleoside-diphosphate reductase alpha chain: nrdA; ribonucleoside-diphosphate reductase beta chain: nrdB.
(8) dUDP <=> dUTP. ATP + dUDP <=> ADP + dUTP (R02331, EC 2.7.4.6). Catalysed by nucleoside-diphosphate kinase: ndk.

## PreQ1 biosynthesis, GTP => 7-Aminomethyl-7-deazaguanine (module M00988, complete in this genome)
(1) GTP <=> Formamidopyrimidine nucleoside triphosphate. Reaction R00428 (JQU52_12530), as in step 1 of module M00126.
(2) Formamidopyrimidine nucleoside triphosphate <=> 2,5-Diaminopyrimidine nucleoside triphosphate. Reaction R05046 (JQU52_12530), as in step 2 of module M00126.
(3) 2,5-Diaminopyrimidine nucleoside triphosphate <=> 2,5-Diamino-6-(5'-triphosphoryl-3',4'-trihydroxy-2'-oxopentyl)-amino-4-oxopyrimidine. Reaction R05048 (JQU52_12530), as in step 3 of module M00126.
(4) 2,5-Diamino-6-(5'-triphosphoryl-3',4'-trihydroxy-2'-oxopentyl)-amino-4-oxopyrimidine <=> 7,8-Dihydroneopterin 3'-triphosphate. Reaction R04639 (JQU52_12530), as in step 4 of module M00126.
(5) 7,8-Dihydroneopterin 3'-triphosphate <=> 6-Carboxy-5,6,7,8-tetrahydropterin. 7,8-Dihydroneopterin 3'-triphosphate + H2O <=> 6-Carboxy-5,6,7,8-tetrahydropterin + Acetaldehyde + Triphosphate (R09959, EC 4.1.2.50). Catalysed by 6-pyruvoyltetrahydropterin/6-carboxytetrahydropterin synthase: queD (JQU52_06025).
(6) 6-Carboxy-5,6,7,8-tetrahydropterin <=> 7-Carboxy-7-carbaguanine. 6-Carboxy-5,6,7,8-tetrahydropterin <=> 7-Carboxy-7-carbaguanine + Ammonia (R10002, EC 4.3.99.3). Catalysed by 7-carboxy-7-deazaguanine synthase: JQU52_06030.
(7) 7-Carboxy-7-carbaguanine <=> 7-Cyano-7-carbaguanine. 2 ATP + Ammonia + 7-Carboxy-7-carbaguanine <=> 2 AMP + 2 Diphosphate + 7-Cyano-7-carbaguanine (R09978, EC 6.3.4.20). Catalysed by 7-cyano-7-deazaguanine synthase: queC (JQU52_06020).
(8) 7-Cyano-7-carbaguanine <=> 7-Aminomethyl-7-carbaguanine. 7-Aminomethyl-7-carbaguanine + 2 NADP+ <=> 7-Cyano-7-carbaguanine + 2 NADPH + 2 H+ (R07605, EC 1.7.1.13). Catalysed by 7-cyano-7-deazaguanine reductase: queF (JQU52_03705).

## Methylcitrate cycle (module M00982, complete in this genome)
(1) Oxaloacetate + Propanoyl-CoA <=> 2-Methylcitrate. 2-Methylcitrate + CoA <=> Propanoyl-CoA + Oxaloacetate + H2O (R00931, EC 2.3.3.5). Catalysed by 2-methylcitrate synthase: prpC.
(2) 2-Methylcitrate <=> 2-Methyl-trans-aconitate. 2-Methylcitrate <=> 2-Methyl-trans-aconitate + H2O (R11263, EC 4.2.1.117). Catalysed by 2-methylcitrate dehydratase (2-methyl-trans-aconitate forming): acnD (JQU52_07655).
(3) 2-Methyl-trans-aconitate <=> (Z)-But-2-ene-1,2,3-tricarboxylate (R11264, EC 5.3.3.-). Catalysed by 2-methylaconitate isomerase: prpF (JQU52_12485).
(4) (Z)-But-2-ene-1,2,3-tricarboxylate <=> (2S,3R)-3-Hydroxybutane-1,2,3-tricarboxylate. (2S,3R)-3-Hydroxybutane-1,2,3-tricarboxylate <=> (Z)-But-2-ene-1,2,3-tricarboxylate + H2O (R04425, EC 4.2.1.99). Catalysed by aconitate hydratase 2 / 2-methylisocitrate dehydratase: acnB.
(5) (2S,3R)-3-Hydroxybutane-1,2,3-tricarboxylate <=> Succinate. (2S,3R)-3-Hydroxybutane-1,2,3-tricarboxylate <=> Pyruvate + Succinate (R00409, EC 4.1.3.30). Catalysed by isocitrate/methylisocitrate lyase: JQU52_03025; methylisocitrate lyase: prpB (JQU52_07685).
(6) Succinate <=> Fumarate. Reaction R02164 (JQU52_08420, JQU52_08425, sdhC, sdhD), as in step 8 of module M00009.
(7) Fumarate <=> (S)-Malate. Reaction R01082 (JQU52_10320), as in step 9 of module M00009.
(8) (S)-Malate <=> Oxaloacetate. Reaction R00342 (JQU52_08400), as in step 10 of module M00009.

## Shikimate pathway, phosphoenolpyruvate + erythrose-4P => chorismate (module M00022, complete in this genome)
(1) Phosphoenolpyruvate + D-Erythrose 4-phosphate <=> 2-Dehydro-3-deoxy-D-arabino-heptonate 7-phosphate. Phosphoenolpyruvate + D-Erythrose 4-phosphate + H2O <=> 2-Dehydro-3-deoxy-D-arabino-heptonate 7-phosphate + Orthophosphate (R01826, EC 2.5.1.54). Catalysed by 3-deoxy-7-phosphoheptulonate synthase: aroG (JQU52_03710).
(2) 2-Dehydro-3-deoxy-D-arabino-heptonate 7-phosphate <=> 3-Dehydroquinate. 2-Dehydro-3-deoxy-D-arabino-heptonate 7-phosphate <=> 3-Dehydroquinate + Orthophosphate (R03083, EC 4.2.3.4). Catalysed by 3-dehydroquinate synthase: aroB (JQU52_07335).
(3) 3-Dehydroquinate <=> 3-Dehydroshikimate. 3-Dehydroquinate <=> 3-Dehydroshikimate + H2O (R03084, EC 4.2.1.10). Catalysed by 3-dehydroquinate dehydratase II: aroQ (JQU52_07475).
(4) 3-Dehydroshikimate <=> Shikimate. Shikimate + NADP+ <=> 3-Dehydroshikimate + NADPH + H+ (R02413, EC 1.1.1.25). Catalysed by shikimate dehydrogenase: aroE (JQU52_13550).
(5) Shikimate <=> Shikimate 3-phosphate. ATP + Shikimate <=> ADP + Shikimate 3-phosphate (R02412, EC 2.7.1.71). Catalysed by shikimate kinase: JQU52_07330.
(6) Shikimate 3-phosphate <=> 5-O-(1-Carboxyvinyl)-3-phosphoshikimate. Phosphoenolpyruvate + Shikimate 3-phosphate <=> Orthophosphate + 5-O-(1-Carboxyvinyl)-3-phosphoshikimate (R03460, EC 2.5.1.19). Catalysed by 3-phosphoshikimate 1-carboxyvinyltransferase: aroA (JQU52_06820).
(7) 5-O-(1-Carboxyvinyl)-3-phosphoshikimate <=> Chorismate. 5-O-(1-Carboxyvinyl)-3-phosphoshikimate <=> Chorismate + Orthophosphate (R01714, EC 4.2.3.5). Catalysed by chorismate synthase: aroC (JQU52_10395).

## UDP-MurNAc biosynthesis, Fru-6P => UDP-MurNAc (module M00995, complete in this genome)
(1) D-Fructose 6-phosphate <=> D-Glucosamine 6-phosphate. L-Glutamine + D-Fructose 6-phosphate <=> L-Glutamate + D-Glucosamine 6-phosphate (R00768, EC 2.6.1.16). Catalysed by glutamine---fructose-6-phosphate transaminase (isomerizing): glmS (JQU52_05110).
(2) D-Glucosamine 6-phosphate <=> alpha-D-Glucosamine 1-phosphate. alpha-D-Glucosamine 1-phosphate <=> D-Glucosamine 6-phosphate (R02060, EC 5.4.2.10). Catalysed by phosphoglucosamine mutase: glmM (JQU52_07110).
(3) alpha-D-Glucosamine 1-phosphate <=> N-Acetyl-alpha-D-glucosamine 1-phosphate. Acetyl-CoA + alpha-D-Glucosamine 1-phosphate <=> CoA + N-Acetyl-alpha-D-glucosamine 1-phosphate (R05332, EC 2.3.1.157). Catalysed by bifunctional UDP-N-acetylglucosamine pyrophosphorylase / glucosamine-1-phosphate N-acetyltransferase: glmU (JQU52_05125).
(4) N-Acetyl-alpha-D-glucosamine 1-phosphate <=> UDP-N-acetyl-alpha-D-glucosamine. UTP + N-Acetyl-alpha-D-glucosamine 1-phosphate <=> Diphosphate + UDP-N-acetyl-alpha-D-glucosamine (R00416, EC 2.7.7.23). Catalysed by bifunctional UDP-N-acetylglucosamine pyrophosphorylase / glucosamine-1-phosphate N-acetyltransferase: glmU.
(5) UDP-N-acetyl-alpha-D-glucosamine <=> UDP-N-acetyl-3-(1-carboxyvinyl)-D-glucosamine. Phosphoenolpyruvate + UDP-N-acetyl-alpha-D-glucosamine <=> UDP-N-acetyl-3-(1-carboxyvinyl)-D-glucosamine + Orthophosphate (R00660, EC 2.5.1.7). Catalysed by UDP-N-acetylglucosamine 1-carboxyvinyltransferase: murA (JQU52_00405).
(6) UDP-N-acetyl-3-(1-carboxyvinyl)-D-glucosamine <=> UDP-N-acetylmuramate. UDP-N-acetylmuramate + NAD+ <=> UDP-N-acetyl-3-(1-carboxyvinyl)-D-glucosamine + NADH + H+ (R03191, EC 1.3.1.98). Catalysed by UDP-N-acetylmuramate dehydrogenase: murB (JQU52_14510). Alternatively: UDP-N-acetylmuramate + NADP+ <=> UDP-N-acetyl-3-(1-carboxyvinyl)-D-glucosamine + NADPH + H+ (R03192, EC 1.3.1.98). Catalysed by UDP-N-acetylmuramate dehydrogenase: murB.

## Tryptophan biosynthesis, chorismate => tryptophan (module M00023, complete in this genome)
(1) Chorismate <=> Anthranilate. Chorismate + Ammonia <=> Anthranilate + Pyruvate + H2O (R00985, EC 4.1.3.27). Catalysed by anthranilate synthase component I: JQU52_13925; anthranilate synthase component II: JQU52_08070. Alternatively: Chorismate + L-Glutamine <=> Anthranilate + Pyruvate + L-Glutamate (R00986, EC 4.1.3.27). Catalysed by anthranilate synthase component I: JQU52_13925; anthranilate synthase component II: JQU52_08070.
(2) Anthranilate <=> N-(5-Phospho-D-ribosyl)anthranilate. N-(5-Phospho-D-ribosyl)anthranilate + Diphosphate <=> Anthranilate + 5-Phospho-alpha-D-ribose 1-diphosphate (R01073, EC 2.4.2.18). Catalysed by anthranilate phosphoribosyltransferase: trpD (JQU52_08075).
(3) N-(5-Phospho-D-ribosyl)anthranilate <=> 1-(2-Carboxyphenylamino)-1-deoxy-D-ribulose 5-phosphate (R03509, EC 5.3.1.24). Catalysed by phosphoribosylanthranilate isomerase: JQU52_08230.
(4) 1-(2-Carboxyphenylamino)-1-deoxy-D-ribulose 5-phosphate <=> Indoleglycerol phosphate. 1-(2-Carboxyphenylamino)-1-deoxy-D-ribulose 5-phosphate <=> Indoleglycerol phosphate + CO2 + H2O (R03508, EC 4.1.1.48). Catalysed by indole-3-glycerol phosphate synthase: trpC (JQU52_06860).
(5) Indoleglycerol phosphate <=> L-Tryptophan. L-Serine + Indoleglycerol phosphate <=> L-Tryptophan + D-Glyceraldehyde 3-phosphate + H2O (R02722, EC 4.2.1.20). Catalysed by tryptophan synthase alpha chain: JQU52_08250; tryptophan synthase beta chain: trpB (JQU52_08235), trpB (JQU52_09705).

## Ornithine biosynthesis, glutamate => ornithine (module M00028, complete in this genome)
(1) L-Glutamate <=> N-Acetyl-L-glutamate. Acetyl-CoA + L-Glutamate <=> CoA + N-Acetyl-L-glutamate (R00259, EC 2.3.1.1). Catalysed by glutamate N-acetyltransferase / amino-acid N-acetyltransferase: argJ (JQU52_04635); amino-acid N-acetyltransferase: argA (JQU52_07450).
(2) N-Acetyl-L-glutamate <=> N-Acetyl-L-glutamate 5-phosphate. ATP + N-Acetyl-L-glutamate <=> ADP + N-Acetyl-L-glutamate 5-phosphate (R02649, EC 2.7.2.8). Catalysed by acetylglutamate kinase: argB (JQU52_11300).
(3) N-Acetyl-L-glutamate 5-phosphate <=> N-Acetyl-L-glutamate 5-semialdehyde. N-Acetyl-L-glutamate 5-semialdehyde + Orthophosphate + NADP+ <=> N-Acetyl-L-glutamate 5-phosphate + NADPH + H+ (R03443, EC 1.2.1.38). Catalysed by N-acetyl-gamma-glutamyl-phosphate reductase: JQU52_12650.
(4) N-Acetyl-L-glutamate 5-semialdehyde <=> N-Acetylornithine. N-Acetylornithine + 2-Oxoglutarate <=> N-Acetyl-L-glutamate 5-semialdehyde + L-Glutamate (R02283, EC 2.6.1.11). Catalysed by acetylornithine/N-succinyldiaminopimelate aminotransferase: JQU52_11790.
(5) N-Acetylornithine <=> L-Ornithine. N-Acetylornithine + H2O <=> Acetate + L-Ornithine (R00669, EC 3.5.1.16). Catalysed by acetylornithine deacetylase: argE (JQU52_03445). Alternatively: N-Acetylornithine + L-Glutamate <=> L-Ornithine + N-Acetyl-L-glutamate (R02282, EC 2.3.1.35). Catalysed by glutamate N-acetyltransferase / amino-acid N-acetyltransferase: argJ.

## De novo pyrimidine biosynthesis, glutamine (+ PRPP) => UMP (module M00051, complete in this genome)
(1) L-Glutamine <=> Carbamoyl phosphate. 2 ATP + L-Glutamine + HCO3- + H2O <=> 2 ADP + Orthophosphate + L-Glutamate + Carbamoyl phosphate (R00575, EC 6.3.5.5). Catalysed by carbamoyl-phosphate synthase large subunit: carB (JQU52_06315); carbamoyl-phosphate synthase small subunit: carA (JQU52_06300).
(2) Carbamoyl phosphate <=> N-Carbamoyl-L-aspartate. Carbamoyl phosphate + L-Aspartate <=> Orthophosphate + N-Carbamoyl-L-aspartate (R01397, EC 2.1.3.2). Catalysed by aspartate carbamoyltransferase catalytic subunit: pyrB (JQU52_01650); aspartate carbamoyltransferase regulatory subunit: JQU52_01640.
(3) N-Carbamoyl-L-aspartate <=> (S)-Dihydroorotate. (S)-Dihydroorotate + H2O <=> N-Carbamoyl-L-aspartate (R01993, EC 3.5.2.3). Catalysed by dihydroorotase: pyrC (JQU52_07050).
(4) (S)-Dihydroorotate <=> Orotate. (S)-Dihydroorotate + Quinone <=> Orotate + Hydroquinone (R01868, EC 1.3.5.2). Catalysed by dihydroorotate dehydrogenase: JQU52_02000.
(5) Orotate + 5-Phospho-alpha-D-ribose 1-diphosphate <=> Orotidine 5'-phosphate. Orotidine 5'-phosphate + Diphosphate <=> Orotate + 5-Phospho-alpha-D-ribose 1-diphosphate (R01870, EC 2.4.2.10). Catalysed by orotate phosphoribosyltransferase: pyrE (JQU52_14475).
(6) Orotidine 5'-phosphate <=> UMP. Orotidine 5'-phosphate <=> UMP + CO2 (R00965, EC 4.1.1.23). Catalysed by orotidine-5'-phosphate decarboxylase: pyrF (JQU52_09650).

## Glyoxylate cycle (module M00012, complete in this genome)
(1) Acetyl-CoA + Oxaloacetate <=> Citrate. Reaction R00351 (gltA, prpC), as in step 1 of module M00009.
(2) Citrate <=> cis-Aconitate. Reaction R01325 (acnB), as in step 2 of module M00009.
(3) cis-Aconitate <=> Isocitrate. Reaction R01900 (acnB), as in step 2 of module M00009.
(4) Isocitrate <=> Glyoxylate. Isocitrate <=> Succinate + Glyoxylate (R00479, EC 4.1.3.1). Catalysed by isocitrate/methylisocitrate lyase: JQU52_03025.
(5) Acetyl-CoA + Glyoxylate <=> (S)-Malate. (S)-Malate + CoA <=> Acetyl-CoA + H2O + Glyoxylate (R00472, EC 2.3.3.9). Catalysed by malate synthase: JQU52_14560.
(6) (S)-Malate <=> Oxaloacetate. Reaction R00342 (JQU52_08400), as in step 10 of module M00009.

## Threonine biosynthesis, aspartate => homoserine => threonine (module M00018, complete in this genome)
(1) L-Aspartate <=> 4-Phospho-L-aspartate. Reaction R00480 (JQU52_11385), as in step 1 of module M00016.
(2) 4-Phospho-L-aspartate <=> L-Aspartate 4-semialdehyde. Reaction R02291 (asd), as in step 2 of module M00016.
(3) L-Aspartate 4-semialdehyde <=> L-Homoserine. L-Homoserine + NAD+ <=> L-Aspartate 4-semialdehyde + NADH + H+ (R01773, EC 1.1.1.3). Catalysed by homoserine dehydrogenase: JQU52_10720. Alternatively: L-Homoserine + NADP+ <=> L-Aspartate 4-semialdehyde + NADPH + H+ (R01775, EC 1.1.1.3). Catalysed by homoserine dehydrogenase: JQU52_10720.
(4) L-Homoserine <=> O-Phospho-L-homoserine. ATP + L-Homoserine <=> ADP + O-Phospho-L-homoserine (R01771, EC 2.7.1.39). Catalysed by homoserine kinase type II: thrB (JQU52_03675).
(5) O-Phospho-L-homoserine <=> L-Threonine. O-Phospho-L-homoserine + H2O <=> L-Threonine + Orthophosphate (R01466, EC 4.2.3.1). Catalysed by threonine synthase: JQU52_10760.

## Pyrimidine deoxyribonucleotide biosynthesis, UDP => dTTP (module M00938, complete in this genome)
(1) UDP <=> dUDP. Reaction R02018 (nrdA, nrdB), as in step 7 of module M00053.
(2) dUDP <=> dUTP. Reaction R02331 (ndk), as in step 8 of module M00053.
(3) dUTP <=> dUMP. dUTP + H2O <=> dUMP + Diphosphate (R02100, EC 3.6.1.23). Catalysed by dUTP diphosphatase: dut (JQU52_11000).
(4) dUMP <=> dTMP. dUMP + 5,10-Methylenetetrahydrofolate <=> Dihydrofolate + dTMP (R02101, EC 2.1.1.45). Catalysed by thymidylate synthase: JQU52_09750.
(5) dTMP <=> dTDP. ATP + dTMP <=> ADP + dTDP (R02094, EC 2.7.4.9). Catalysed by dTMP kinase: JQU52_08320.
(6) dTDP <=> dTTP. ATP + dTDP <=> ADP + dTTP (R02093, EC 2.7.4.6). Catalysed by nucleoside-diphosphate kinase: ndk.

## Guanine ribonucleotide biosynthesis, IMP => GDP,GTP (module M00050, complete in this genome)
(1) IMP <=> Xanthosine 5'-phosphate. IMP + NAD+ + H2O <=> Xanthosine 5'-phosphate + NADH + H+ (R01130, EC 1.1.1.205). Catalysed by IMP dehydrogenase: guaB (JQU52_14400).
(2) Xanthosine 5'-phosphate <=> GMP. ATP + Xanthosine 5'-phosphate + Ammonia <=> AMP + Diphosphate + GMP (R01230, EC 6.3.5.2). Catalysed by GMP synthase (glutamine-hydrolysing): guaA (JQU52_11455). Alternatively: ATP + Xanthosine 5'-phosphate + L-Glutamine + H2O <=> AMP + Diphosphate + GMP + L-Glutamate (R01231, EC 6.3.5.2). Catalysed by GMP synthase (glutamine-hydrolysing): guaA.
(3) GMP <=> GDP. ATP + GMP <=> ADP + GDP (R00332, EC 2.7.4.8). Catalysed by guanylate kinase: gmk (JQU52_08375).
(4) GDP <=> GTP. ATP + GDP <=> ADP + GTP (R00330, EC 2.7.4.6). Catalysed by nucleoside-diphosphate kinase: ndk.

## Pyrimidine ribonucleotide biosynthesis, UMP => UDP/UTP,CDP/CTP (module M00052, complete in this genome)
(1) UMP <=> UDP. ATP + UMP <=> ADP + UDP (R00158, EC 2.7.4.22). Catalysed by uridylate kinase: JQU52_04205.
(2) UDP <=> UTP. ATP + UDP <=> ADP + UTP (R00156, EC 2.7.4.6). Catalysed by nucleoside-diphosphate kinase: ndk.
(3) UTP <=> CTP. ATP + UTP + Ammonia <=> ADP + Orthophosphate + CTP (R00571, EC 6.3.4.2). Catalysed by CTP synthase: JQU52_08380. Alternatively: ATP + UTP + L-Glutamine + H2O <=> ADP + Orthophosphate + CTP + L-Glutamate (R00573, EC 6.3.4.2). Catalysed by CTP synthase: JQU52_08380.
(4) CTP <=> CDP. ATP + CDP <=> ADP + CTP (R00570, EC 2.7.4.6). Catalysed by nucleoside-diphosphate kinase: ndk.

## Coenzyme A biosynthesis, pantothenate => CoA (module M00120, complete in this genome)
(1) Pantothenate <=> D-4'-Phosphopantothenate. ATP + Pantothenate <=> ADP + D-4'-Phosphopantothenate (R03018, EC 2.7.1.33). Catalysed by biotin---[acetyl-CoA-carboxylase] ligase / type III pantothenate kinase: JQU52_03210.
(2) D-4'-Phosphopantothenate <=> (R)-4'-Phosphopantothenoyl-L-cysteine. CTP + D-4'-Phosphopantothenate + L-Cysteine <=> CMP + Diphosphate + (R)-4'-Phosphopantothenoyl-L-cysteine (R04231, EC 6.3.2.5). Catalysed by phosphopantothenoylcysteine decarboxylase / phosphopantothenate---cysteine ligase: coaBC (JQU52_11010).
(3) (R)-4'-Phosphopantothenoyl-L-cysteine <=> Pantetheine 4'-phosphate. (R)-4'-Phosphopantothenoyl-L-cysteine <=> Pantetheine 4'-phosphate + CO2 (R03269, EC 4.1.1.36). Catalysed by phosphopantothenoylcysteine decarboxylase / phosphopantothenate---cysteine ligase: coaBC.
(4) Pantetheine 4'-phosphate <=> Dephospho-CoA. ATP + Pantetheine 4'-phosphate <=> Diphosphate + Dephospho-CoA (R03035, EC 2.7.7.3). Catalysed by pantetheine-phosphate adenylyltransferase: coaD (JQU52_13420).
(5) Dephospho-CoA <=> CoA. ATP + Dephospho-CoA <=> ADP + CoA (R00130, EC 2.7.1.24). Catalysed by dephospho-CoA kinase: JQU52_00375.

## Biotin biosynthesis, pimeloyl-ACP/CoA => biotin (module M00123, complete in this genome)
(1) Pimeloyl-[acyl-carrier protein] <=> 8-Amino-7-oxononanoate. Pimeloyl-[acyl-carrier protein] + L-Alanine <=> 8-Amino-7-oxononanoate + Acyl-carrier protein + CO2 (R10124, EC 2.3.1.47). Catalysed by 8-amino-7-oxononanoate synthase: bioF (JQU52_11480).
(2) New starting compound: Pimeloyl-CoA <=> 8-Amino-7-oxononanoate. Pimeloyl-CoA + L-Alanine <=> 8-Amino-7-oxononanoate + CoA + CO2 (R03210, EC 2.3.1.47). Catalysed by 8-amino-7-oxononanoate synthase: bioF.
(3) 8-Amino-7-oxononanoate <=> 7,8-Diaminononanoate. S-Adenosyl-L-methionine + 8-Amino-7-oxononanoate <=> S-Adenosyl-4-methylthio-2-oxobutanoate + 7,8-Diaminononanoate (R03231, EC 2.6.1.62). Catalysed by adenosylmethionine---8-amino-7-oxononanoate aminotransferase: bioA (JQU52_03440).
(4) 7,8-Diaminononanoate <=> Dethiobiotin. ATP + 7,8-Diaminononanoate + CO2 <=> ADP + Orthophosphate + Dethiobiotin (R03182, EC 6.3.3.3). Catalysed by dethiobiotin synthetase: bioD (JQU52_07160).
(5) Dethiobiotin <=> Biotin. Dethiobiotin + Sulfur donor + 2 S-Adenosyl-L-methionine + 2 e- + 2 H+ <=> Biotin + 2 L-Methionine + 2 5'-Deoxyadenosine (R01078, EC 2.8.1.6). Catalysed by biotin synthase: bioB (JQU52_05185).

## Molybdenum cofactor biosynthesis, GTP => molybdenum cofactor (module M00880, complete in this genome)
(1) GTP <=> (8S)-3',8-Cyclo-7,8-dihydroguanosine 5'-triphosphate. GTP + S-Adenosyl-L-methionine + Reduced acceptor <=> (8S)-3',8-Cyclo-7,8-dihydroguanosine 5'-triphosphate + 5'-Deoxyadenosine + L-Methionine + Acceptor (R09394, EC 4.1.99.22). Catalysed by GTP 3',8-cyclase: moaA (JQU52_09850).
(2) (8S)-3',8-Cyclo-7,8-dihydroguanosine 5'-triphosphate <=> Precursor Z. (8S)-3',8-Cyclo-7,8-dihydroguanosine 5'-triphosphate + H2O <=> Precursor Z + Diphosphate (R11372, EC 4.6.1.17). Catalysed by cyclic pyranopterin monophosphate synthase: moaC (JQU52_09860).
(3) Precursor Z <=> Molybdopterin. Precursor Z + 2 Thiocarboxy-[sulfur-carrier protein] <=> Molybdopterin + 2 Sulfur-carrier protein (R09395, EC 2.8.1.12). Catalysed by molybdopterin synthase catalytic subunit: JQU52_09870.
(4) Molybdopterin <=> Adenylated molybdopterin. ATP + Molybdopterin <=> Diphosphate + Adenylated molybdopterin (R09726, EC 2.7.7.75). Catalysed by molybdopterin adenylyltransferase: mog (JQU52_13640).
(5) Adenylated molybdopterin <=> Molybdoenzyme molybdenum cofactor. Adenylated molybdopterin + Molybdate <=> Molybdoenzyme molybdenum cofactor + AMP + H2O (R09735, EC 2.10.1.1). Catalysed by molybdopterin molybdotransferase: JQU52_09845.

## Adenine ribonucleotide biosynthesis, IMP => ADP,ATP (module M00049, complete in this genome)
(1) IMP <=> N6-(1,2-Dicarboxyethyl)-AMP. GTP + IMP + L-Aspartate <=> GDP + Orthophosphate + N6-(1,2-Dicarboxyethyl)-AMP (R01135, EC 6.3.4.4). Catalysed by adenylosuccinate synthase: JQU52_11660.
(2) N6-(1,2-Dicarboxyethyl)-AMP <=> AMP. N6-(1,2-Dicarboxyethyl)-AMP <=> Fumarate + AMP (R01083, EC 4.3.2.2). Catalysed by adenylosuccinate lyase: purB.
(3) AMP <=> ADP. ATP + AMP <=> 2 ADP (R00127, EC 2.7.4.3). Catalysed by adenylate kinase: adk (JQU52_13185).
(4) ADP <=> ATP. ATP + NDP <=> ADP + Nucleoside triphosphate (R00331, EC 2.7.4.6). Catalysed by nucleoside-diphosphate kinase: ndk.

## CMP-KDO biosynthesis, ribulose-5P => CMP-KDO (module M00063, complete in this genome)
(1) D-Ribulose 5-phosphate <=> D-Arabinose 5-phosphate. D-Arabinose 5-phosphate <=> D-Ribulose 5-phosphate (R01530, EC 5.3.1.13). Catalysed by arabinose-5-phosphate isomerase: JQU52_00570.
(2) D-Arabinose 5-phosphate <=> 3-Deoxy-D-manno-octulosonate 8-phosphate. 3-Deoxy-D-manno-octulosonate 8-phosphate + Orthophosphate <=> Phosphoenolpyruvate + D-Arabinose 5-phosphate + H2O (R03254, EC 2.5.1.55). Catalysed by 2-dehydro-3-deoxyphosphooctonate aldolase (KDO 8-P synthase): kdsA (JQU52_08155).
(3) 3-Deoxy-D-manno-octulosonate 8-phosphate <=> 3-Deoxy-D-manno-octulosonate. 3-Deoxy-D-manno-octulosonate 8-phosphate + H2O <=> 3-Deoxy-D-manno-octulosonate + Orthophosphate (R03350, EC 3.1.3.45). Catalysed by 3-deoxy-D-manno-octulosonate 8-phosphate phosphatase (KDO 8-P phosphatase): kdsB (JQU52_08160).
(4) 3-Deoxy-D-manno-octulosonate <=> CMP-3-deoxy-D-manno-octulosonate. CTP + 3-Deoxy-D-manno-octulosonate <=> Diphosphate + CMP-3-deoxy-D-manno-octulosonate (R03351, EC 2.7.7.38). Catalysed by 3-deoxy-manno-octulosonate cytidylyltransferase (CMP-KDO synthetase): kdsB.

## C1-unit interconversion, prokaryotes (module M00140, complete in this genome)
(1) Tetrahydrofolate <=> 5,10-Methylenetetrahydrofolate. 5,10-Methylenetetrahydrofolate + Glycine + H2O <=> Tetrahydrofolate + L-Serine (R00945, EC 2.1.2.1). Catalysed by glycine hydroxymethyltransferase: JQU52_06955.
(2) 5,10-Methylenetetrahydrofolate <=> 5,10-Methenyltetrahydrofolate. 5,10-Methylenetetrahydrofolate + NADP+ <=> 5,10-Methenyltetrahydrofolate + NADPH (R01220, EC 1.5.1.5). Catalysed by methylenetetrahydrofolate dehydrogenase (NADP+) / methenyltetrahydrofolate cyclohydrolase: folD (JQU52_03835).
(3) 5,10-Methenyltetrahydrofolate <=> 10-Formyltetrahydrofolate. 5,10-Methenyltetrahydrofolate + H2O <=> 10-Formyltetrahydrofolate + H+ (R01655, EC 3.5.4.9). Catalysed by methylenetetrahydrofolate dehydrogenase (NADP+) / methenyltetrahydrofolate cyclohydrolase: folD.
(4) 10-Formyltetrahydrofolate <=> Tetrahydrofolate. Tetrahydrofolate + Formate + ATP <=> ADP + Orthophosphate + 10-Formyltetrahydrofolate (R00943, EC 6.3.4.3). Catalysed by formate--tetrahydrofolate ligase: JQU52_14220.

## Entner-Doudoroff pathway, glucose-6P => glyceraldehyde-3P + pyruvate (module M00008, complete in this genome)
(1) beta-D-Glucose 6-phosphate <=> D-Glucono-1,5-lactone 6-phosphate. Reaction R02736 (zwf), as in step 1 of module M00004.
(2) D-Glucono-1,5-lactone 6-phosphate <=> 6-Phospho-D-gluconate. Reaction R02035 (pgl), as in step 2 of module M00004.
(3) 6-Phospho-D-gluconate <=> 2-Dehydro-3-deoxy-6-phospho-D-gluconate. 6-Phospho-D-gluconate <=> 2-Dehydro-3-deoxy-6-phospho-D-gluconate + H2O (R02036, EC 4.2.1.12). Catalysed by phosphogluconate dehydratase: JQU52_06155.
(4) 2-Dehydro-3-deoxy-6-phospho-D-gluconate <=> D-Glyceraldehyde 3-phosphate + Pyruvate (R05605, EC 4.1.2.14). Catalysed by 2-dehydro-3-deoxyphosphogluconate aldolase / (4S)-4-hydroxy-2-oxoglutarate aldolase: JQU52_06150.
